One subsystem of AGORA2 Staphylococcus aureus M0946, a genome-scale metabolic model of Staphylococcus aureus M0946, version 2.01: 6 reactions and 6 genes.

1. D-Fructose 1-Phosphate D-Glyceraldehyde-3-Phosphate-Lyase, EC 4.1.2.13
   D-Fructose 1-phosphate <=> Dihydroxyacetone phosphate + D-Glyceraldehyde  (cytosol)
   Genes: WUK_RS09810

2. Hexokinase (D-Mannose:ATP), EC 2.7.1.1, 2.7.1.7
   ATP + D-Mannose => ADP + H+ + D-Mannose 6-phosphate  (cytosol)

3. Mannose-6-Phosphate Isomerase, EC 5.3.1.8
   D-Mannose 6-phosphate <=> D-Fructose 6-phosphate  (cytosol)
   Genes: WUK_RS07335 or WUK_RS09720

4. mannitol-1-phosphate 5-dehydrogenase, EC 1.1.1.17
   D-Mannitol 1-phosphate + NAD+ <=> D-Fructose 6-phosphate + H+ + NADH  (cytosol)
   Genes: WUK_RS09660

5. Phosphomannomutase, EC 5.4.2.8
   D-Mannose 1-phosphate <=> D-Mannose 6-phosphate  (cytosol)
   Genes: WUK_RS08030

6. Hexokinase (D-Fructose:ATP), EC 2.7.1.1, 2.7.1.4
   ATP + D-Fructose => ADP + D-Fructose 6-phosphate + H+  (cytosol)
   Genes: WUK_RS10250

Genes: WUK_RS09810, WUK_RS10250, WUK_RS09660, WUK_RS07335, WUK_RS09720, WUK_RS08030

Subsystem: Fructose and mannose metabolism